Cardiolipin Biosynthesis CL(i-12:0/i-22:0/a-15:0/i-22:0) (SMP0054346, PW055254)

Organism: Homo sapiens
Category: Disease

Reactions and transport
1. NADH + Dihydroxyacetone phosphate + Hydrogen Ion => NAD + Glycerol 3-phosphate; enzyme: Glycerol-3-phosphate dehydrogenase [NAD(+)], cytoplasmic (GPD1)
2. Isododecanoyl-CoA + Glycerol 3-phosphate => Coenzyme A + LPA(i-12:0/0:0); enzyme: Glycerol-3-phosphate acyltransferase 1, mitochondrial (GPAM)
3. LPA(i-12:0/0:0) + Isodocosanoyl-CoA => Coenzyme A + PA(i-12:0/i-22:0); enzyme: 1-acyl-sn-glycerol-3-phosphate acyltransferase epsilon (AGPAT5)
4. PA(i-12:0/i-22:0) + Cytidine triphosphate => CDP-DG(i-12:0/i-22:0) + Pyrophosphate; enzyme: Phosphatidate cytidylyltransferase 2 (CDS2); EC 2.7.7.41
5. CDP-DG(i-12:0/i-22:0) + Glycerol 3-phosphate => Cytidine monophosphate + PGP(i-12:0/i-22:0); enzyme: CDP-diacylglycerol--glycerol-3-phosphate 3-phosphatidyltransferase, mitochondrial (PGS1); EC 2.7.8.5
6. Water + PGP(i-12:0/i-22:0) => PG(i-12:0/i-22:0) + Phosphate; enzyme: Phosphatidylglycerophosphatase and protein-tyrosine phosphatase 1 (PTPMT1)
7. CDP-DG(a-15:0/i-22:0) + PG(i-12:0/i-22:0) => Cytidine monophosphate + CL(i-12:0/i-22:0/a-15:0/i-22:0); enzyme: Cardiolipin synthase (CRLS1)

Linked pathways
Glycolysis via Dihydroxyacetone phosphate

Proteins
Phosphatidate cytidylyltransferase 2 (CDS2, O95674); Cardiolipin synthase (CRLS1, Q9UJA2); CDP-diacylglycerol--glycerol-3-phosphate 3-phosphatidyltransferase, mitochondrial (PGS1, Q32NB8); Glycerol-3-phosphate acyltransferase 1, mitochondrial (GPAM, Q9HCL2); Glycerol-3-phosphate dehydrogenase [NAD(+)], cytoplasmic (GPD1, P21695); Phosphatidylglycerophosphatase and protein-tyrosine phosphatase 1 (PTPMT1, Q8WUK0); 1-acyl-sn-glycerol-3-phosphate acyltransferase epsilon (AGPAT5, Q9NUQ2)

Metabolites
CDP-DG(a-15:0/i-22:0); CDP-DG(i-12:0/i-22:0); CL(i-12:0/i-22:0/a-15:0/i-22:0); Coenzyme A; Cytidine monophosphate; Cytidine triphosphate; Dihydroxyacetone phosphate; Glycerol 3-phosphate; Hydrogen Ion; Isodocosanoyl-CoA; Isododecanoyl-CoA; LPA(i-12:0/0:0); NAD; NADH; PA(i-12:0/i-22:0); PG(i-12:0/i-22:0); PGP(i-12:0/i-22:0); Phosphate; Pyrophosphate; Water

Description
Cardiolipin (CL) is an important component of the inner mitochondrial membrane where it constitutes about 20% of the total lipid composition. It is essential for the optimal function of numerous enzymes that are involved in mitochondrial energy metabolism. (Wikipedia) Cardiolipin biosynthesis occurs mainly in the mitochondria, but there also exists an alternative synthesis route for CDP-diacylglycerol that takes place in the endoplasmic reticulum. This second route may supplement this pathway. All membrane-localized enzymes are coloured dark green in the image. First, dihydroxyacetone phosphate (or glycerone phosphate) from glycolysis is used by the cytosolic enzyme glycerol-3-phosphate dehydrogenase [NAD(+)] to synthesize sn-glycerol 3-phosphate. Second, the mitochondrial outer membrane enzyme glycerol-3-phosphate acyltransferase esterifies an acyl-group to the sn-1 position of sn-glycerol 3-phosphate to form 1-acyl-sn-glycerol 3-phosphate (lysophosphatidic acid or LPA). Third, the enzyme 1-acyl-sn-glycerol-3-phosphate acyltransferase converts LPA into phosphatidic acid (PA or 1,2-diacyl-sn-glycerol 3-phosphate) by esterifying an acyl-group to the sn-2 position of the glycerol backbone. PA is then transferred to the inner mitochondrial membrane to continue cardiolipin synthesis. Fourth, magnesium-dependent phosphatidate cytidylyltransferase catalyzes the conversion of PA into CDP-diacylglycerol. Fifth, CDP-diacylglycerol--glycerol-3-phosphate 3-phosphatidyltransferase synthesizes phosphatidylglycerophosphate (PGP). Sixth, phosphatidylglycerophosphatase and protein-tyrosine phosphatase dephosphorylates PGP to form phosphatidylglycerol (PG). Last, cardiolipin synthase catalyzes the synthesis of cardiolipin by transferring a phosphatidyl group from a second CDP-diacylglycerol to PG. It requires a divalent metal cation cofactor. Newly synthesized cardiolipins undergo remodeling, a process carried out by the enzyme tafazzin. A mutated tafazzin gene disrupts this post-synthetic remodeling and causes Barth syndrome (BTHS), an X-linked human disease (PMID: 16973164). BTHS patients seem to lack acyl specificity and consequently, many potential cardiolipin species can exist (PMID: 16226238).

References
PMID 16678169, PMID 21173190, PMID 22409430, PMID 18238778, PMID 16460752, PMID 24549054, PMID 7772607, PMID 14702039, PMID 17974005